One subsystem of SRR22360846_bin.1 (ParkinsonLab/Chicken_microbiome), a genome-scale metabolic model of an organism or community that the file does not name: 3 reactions and 1 gene.

reaction | equation | compartment | EC | gene rule | PMID
3-oxoadipate:NAD+ oxidoreductase | H+ + NADH + Maleylacetate → NAD + 3-Oxoadipate | cytosol | 1.3.1.32 | k141_73194_12481_11060 | -
3-oxoadipate:NADP+ oxidoreductase | H+ + NADPH + Maleylacetate → NADP + 3-Oxoadipate | cytosol | 1.3.1.32 | k141_73194_12481_11060 | -
maleylacetate reductase | H+ + NADH + 5-Methylmaleylacetate → NAD + 2-Methyl-3-oxoadipate | cytosol | 1.3.1.32 | k141_73194_12481_11060 | -

Subsystem: 3,4,6-trichlorocatechol degradation